One subsystem of Model Exported from COBRA Toolbox (bossben/Virginia-iGEM-2019), a genome-scale metabolic model of Escherichia coli str. K-12 substr. MG1655: 72 reactions and 59 genes.

1. Sedoheptulose 7-phosphate isomerase, EC 5.3.1.28
   Sedoheptulose 7-phosphate → D-Glycero-D-manno-heptose 7-phosphate  (cytoplasm)
   Genes: gmhA [b0222]

2. D-glycero-D-manno-heptose 7-phosphate kinase
   ATP + D-Glycero-D-manno-heptose 7-phosphate → H+ + ADP + D-Glycero-D-manno-heptose 1,7-bisphosphate  (cytoplasm)
   Genes: hldE [b3052]

3. D-glycero-D-manno-heptose 1,7-bisphosphate phosphatase
   H2O + D-Glycero-D-manno-heptose 1,7-bisphosphate → Phosphate + D-Glycero-D-manno-heptose 1-phosphate  (cytoplasm)
   Genes: gmhB [b0200]

4. D-glycero-D-manno-hepose 1-phosphate adenyltransferase, EC 2.7.7.70
   H+ + ATP + D-Glycero-D-manno-heptose 1-phosphate → Diphosphate + ADP-D-glycero-D-manno-heptose  (cytoplasm)
   Genes: hldE [b3052]

5. ADP-D-glycero-D-manno-heptose epimerase, EC 5.1.3.20
   ADP-D-glycero-D-manno-heptose → ADP-L-glycero-D-manno-heptose  (cytoplasm)
   Genes: rfaD [b3619]

6. Heptosyltransferase IV (LPS core synthesis), EC 2.4.1.56
   ADP-L-glycero-D-manno-heptose + Glucosyl-glucosyl-galactosyl-glucosyl-inner core oligosaccharide lipid A → H+ + ADP + Core oligosaccharide lipid A  (cytoplasm)
   Genes: waaU [b3623]

7. Core oligosaccharide lipid A transport via ABC system (periplasm)
   ATP [cytoplasm] + H2O [cytoplasm] + Core oligosaccharide lipid A [cytoplasm] → H+ [cytoplasm] + ADP [cytoplasm] + Phosphate [cytoplasm] + Core oligosaccharide lipid A [periplasm]
   Genes: msbA [b0914]

8. O16 anitgen (x4) ligase (periplasm)
   (O16 antigen)x4 undecaprenyl diphosphate + Core oligosaccharide lipid A → Undecaprenyl diphosphate + H+ + (O16 antigen)x4 core oligosaccharide lipid A  (periplasm)
   Genes: waaL [b3622]

9. O16 antigen (x4) core oligosaccharide lipid A transport via ABC system (periplasm to extracellular)
   ATP [cytoplasm] + H2O [cytoplasm] + (O16 antigen)x4 core oligosaccharide lipid A [periplasm] → H+ [cytoplasm] + (O16 antigen)x4 core oligosaccharide lipid A [extracellular] + ADP [cytoplasm] + Phosphate [cytoplasm]
   Genes: lptG [b4262] and lptF [b4261] and lptC [b3199] and lptB [b3201] and lptA [b3200] and lptD [b0054] and lptE [b0641]

10. Lipid A core kinase (periplasm)
   Undecaprenyl diphosphate + Core oligosaccharide lipid A → Core oligosaccharide lipid A diphosphate + Undecaprenyl phosphate  (periplasm)
   Genes: lpxT [b2174]

11. Core oligosaccharide lipid A diphosphate transport via ABC system (periplasm to extracellular)
   Core oligosaccharide lipid A diphosphate [periplasm] + ATP [cytoplasm] + H2O [cytoplasm] → H+ [cytoplasm] + ADP [cytoplasm] + Phosphate [cytoplasm] + Core oligosaccharide lipid A diphosphate [extracellular]
   Genes: lptG [b4262] and lptF [b4261] and lptC [b3199] and lptB [b3201] and lptA [b3200] and lptD [b0054] and lptE [b0641]

12. Undecaprenyl phosphate transport (cytoplasm to periplasm)
   Undecaprenyl phosphate [periplasm] → Undecaprenyl phosphate [cytoplasm]

13. Undecaprenyl phosphate-L-Ara4FN transferase
   Uridine 5''-diphospho-{beta}-4-deoxy-4-formamido-L-arabinose + Undecaprenyl phosphate → Undecaprenyl phosphate-4-amino-4-formyl-L-arabinose + UDP  (cytoplasm)
   Genes: arnC [b2254]

14. Undecaprenyl phosphate-L-Ara4FN formylase
   Undecaprenyl phosphate-4-amino-4-formyl-L-arabinose + H2O → Undecaprenyl phosphate-4-amino-4-deoxy-L-arabinose + Formate  (cytoplasm)
   Genes: arnD [b2256]

15. Transport (cytoplasm to periplasm)
   Undecaprenyl phosphate-4-amino-4-deoxy-L-arabinose [cytoplasm] → Undecaprenyl phosphate-4-amino-4-deoxy-L-arabinose [periplasm]
   Genes: arnF [b2258] and arnE [b4544]

16. 4-amino-4-deoxy-L-arabinotransferase (LPS lipid A modification, periplasmic face of membrane))
   Core oligosaccharide lipid A + Undecaprenyl phosphate-4-amino-4-deoxy-L-arabinose → Undecaprenyl phosphate + 4-Amino-4-deoxy-L-arabinose modified core oligosaccharide lipid A  (periplasm)
   Genes: arnT [b2257]

17. Arabinose modified core oligosaccharide lipid A transport via ABC system (periplasm to extracellular)
   ATP [cytoplasm] + 4-Amino-4-deoxy-L-arabinose modified core oligosaccharide lipid A [periplasm] + H2O [cytoplasm] → H+ [cytoplasm] + ADP [cytoplasm] + Phosphate [cytoplasm] + 4-Amino-4-deoxy-L-arabinose modified core oligosaccharide lipid A [extracellular]
   Genes: lptG [b4262] and lptF [b4261] and lptC [b3199] and lptB [b3201] and lptA [b3200] and lptD [b0054] and lptE [b0641]

18. Enterobacterial common antigen (x4) O-antigen ligase (periplasm)
   (enterobacterial common antigen)x4 undecaprenyl-diphosphate + Core oligosaccharide lipid A → Undecaprenyl diphosphate + H+ + (enterobacterial common antigen)x4 core oligosaccharide lipid A  (periplasm)
   Genes: waaL [b3622]

19. Enterobacterial common antigen (x4) core oligosaccharide lipid A transport via ABC system (periplasm to extracellular)
   ATP [cytoplasm] + (enterobacterial common antigen)x4 core oligosaccharide lipid A [periplasm] + H2O [cytoplasm] → H+ [cytoplasm] + ADP [cytoplasm] + Phosphate [cytoplasm] + (enterobacterial common antigen)x4 core oligosaccharide lipid A [extracellular]
   Genes: lptG [b4262] and lptF [b4261] and lptC [b3199] and lptB [b3201] and lptA [b3200] and lptD [b0054] and lptE [b0641]

20. Core oligosaccharide lipid A transport via ABC system (periplasm to extracellular)
   ATP [cytoplasm] + Core oligosaccharide lipid A [periplasm] + H2O [cytoplasm] → H+ [cytoplasm] + ADP [cytoplasm] + Phosphate [cytoplasm] + Core oligosaccharide lipid A [extracellular]
   Genes: lptE [b0641] and lptA [b3200] and lptG [b4262] and lptB [b3201] and lptC [b3199] and lptD [b0054] and lptF [b4261]

21. Core oligosaccharide lipid A:hexadecanoate transferase (n-C16:0) (extracellular membrane)
   H+ + Core oligosaccharide lipid A + Hexadecanoate (n-C16:0) → Hepta-acylated core oligosaccharide lipid A (E. coli) + H2O  (extracellular)
   Genes: pagP [b0622]

22. Heptosyltransferase I (LPS core synthesis), EC 2.4
   ADP-L-glycero-D-manno-heptose + KDO(2)-lipid (A) → H+ + Heptosyl-kdo2-lipidA + ADP  (cytoplasm)
   Genes: waaC [b3621]

23. Heptosyltransferase II (LPS core synthesis), EC 2
   ADP-L-glycero-D-manno-heptose + Heptosyl-kdo2-lipidA → H+ + ADP + Heptosyl-heptosyl-kdo2-lipidA  (cytoplasm)
   Genes: waaF [b3620]

24. LPS heptose kinase I (LPS core synthesis)
   Heptosyl-heptosyl-kdo2-lipidA + ATP → H+ + Phospho-heptosyl-heptosyl-kdo2-lipidA + ADP  (cytoplasm)
   Genes: waaP [b3630]

25. Heptosyltransferase III (LPS core synthesis)
   ADP-L-glycero-D-manno-heptose + Phospho-heptosyl-heptosyl-kdo2-lipidA → H+ + Heptosyl-phospho-heptosyl-heptosyl-kdo2-lipidA + ADP  (cytoplasm)
   Genes: waaQ [b3632]

26. LPS heptose kinase II (LPS core synthesis)
   Heptosyl-phospho-heptosyl-heptosyl-kdo2-lipidA + ATP → H+ + Phospho-heptosyl-phospho-heptosyl-heptosyl-kdo2-lipidA + ADP  (cytoplasm)
   Genes: waaY [b3625]

27. 3-deoxy-D-manno-octulosonic acid transferase III (LPS core biosynthesis)
   Phospho-heptosyl-phospho-heptosyl-heptosyl-kdo2-lipidA + CMP-3-deoxy-D-manno-octulosonate → H+ + Kdo-phospho-heptosyl-phospho-heptosyl-heptosyl-kdo2-lipidA + CMP  (cytoplasm)
   Genes: waaZ [b3624]

28. Rhamnosyltransferase I (LPS core biosynthesis)
   Kdo-phospho-heptosyl-phospho-heptosyl-heptosyl-kdo2-lipidA + DTDP-L-rhamnose → H+ + Inner core oligosaccharide lipid A (E coli) + DTDP  (cytoplasm)
   Genes: waaS [b3629]

29. Glucosyltransferase I (LPS core synthesis)
   Inner core oligosaccharide lipid A (E coli) + UDPglucose → H+ + Glucosyl-inner core oligosaccharide lipid A + UDP  (cytoplasm)
   Genes: waaG [b3631]

30. Galactosyltransferase I (LPS core synthesis)
   Glucosyl-inner core oligosaccharide lipid A + UDPglucose → H+ + Galactosyl-glucosyl-inner core oligosaccharide lipid A + UDP  (cytoplasm)
   Genes: waaB [b3628]

31. Glucosyltransferase II (LPS core synthesis)
   UDPglucose + Galactosyl-glucosyl-inner core oligosaccharide lipid A → H+ + Glucosyl-galactosyl-glucosyl-inner core oligosaccharide lipid A + UDP  (cytoplasm)
   Genes: waaO [b3627]

32. Glucosyltransferase III (LPS core synthesis)
   Glucosyl-galactosyl-glucosyl-inner core oligosaccharide lipid A + UDPglucose → H+ + Glucosyl-glucosyl-galactosyl-glucosyl-inner core oligosaccharide lipid A + UDP  (cytoplasm)
   Genes: waaJ [b3626]

33. 3-deoxy -D-manno-octulosonic -acid 8-phosphate synthase, EC 2.5.1.55
   Phosphoenolpyruvate + H2O + D-Arabinose 5-phosphate → Phosphate + 3-Deoxy-D-manno-octulosonate 8-phosphate  (cytoplasm)
   Genes: kdsA [b1215]

34. 3-deoxy-manno-octulosonate-8-phosphatase, EC 3.1.3.45
   H2O + 3-Deoxy-D-manno-octulosonate 8-phosphate → Phosphate + 3-Deoxy-D-manno-2-octulosonate  (cytoplasm)
   Genes: kdsC [b3198]

35. 3-deoxy-manno-octulosonate cytidylyltransferase, EC 2.7.7.38
   CTP + 3-Deoxy-D-manno-2-octulosonate → Diphosphate + CMP-3-deoxy-D-manno-octulosonate  (cytoplasm)
   Genes: kdsB [b0918]

36. 3-deoxy-D-manno-octulosonic acid transferase, EC 2.4.99.12
   CMP-3-deoxy-D-manno-octulosonate + 2,3,2'3'-Tetrakis(beta-hydroxymyristoyl)-D-glucosaminyl-1,6-beta-D-glucosamine 1,4'-bisphosphate → H+ + CMP + KDO-lipid IV(A)  (cytoplasm)
   Genes: waaA [b3633]

37. 3-deoxy-D-manno-octulosonic acid transferase, EC 2.4.99.13
   CMP-3-deoxy-D-manno-octulosonate + KDO-lipid IV(A) → H+ + CMP + KDO(2)-lipid IV(A)  (cytoplasm)
   Genes: waaA [b3633]

38. Endotoxin Synthesis (lauroyl transferase), EC 2.3.1.241
   Dodecanoyl-ACP (n-C12:0ACP) + KDO(2)-lipid IV(A) → KDO(2)-lipid IV(A) with laurate + Acyl carrier protein  (cytoplasm)
   Genes: lpxL [b1054]

39. UDP-N-acetylglucosamine acyltransferase, EC 2.3.1.129
   UDP-N-acetyl-D-glucosamine + (R)-3-Hydroxytetradecanoyl-[acyl-carrier protein] ⇌ UDP-3-O-(3-hydroxytetradecanoyl)-N-acetylglucosamine + Acyl carrier protein  (cytoplasm)
   Genes: acpP [b1094] and lpxA [b0181]

40. UDP-3-O-acetylglucosamine deacetylase, EC 3.5.1.108
   UDP-3-O-(3-hydroxytetradecanoyl)-N-acetylglucosamine + H2O → Acetate + UDP-3-O-(3-hydroxytetradecanoyl)-D-glucosamine  (cytoplasm)
   Genes: lpxC [b0096]

41. UDP-3-O-(3-hydroxymyristoyl)glucosamine acyltransferase, EC 2.3.1.191
   UDP-3-O-(3-hydroxytetradecanoyl)-D-glucosamine + (R)-3-Hydroxytetradecanoyl-[acyl-carrier protein] → H+ + UDP-2,3-bis(3-hydroxytetradecanoyl)glucosamine + Acyl carrier protein  (cytoplasm)
   Genes: lpxD [b0179]

42. UDP-sugar hydrolase, EC 3.6.1.54
   UDP-2,3-bis(3-hydroxytetradecanoyl)glucosamine + H2O → 2 H+ + UMP + 2,3-Bis(3-hydroxytetradecanoyl)-beta-D-glucosaminyl 1-phosphate  (cytoplasm)
   Genes: lpxH [b0524]

43. Lipid A disaccaride synthase, EC 2.4.1.182
   UDP-2,3-bis(3-hydroxytetradecanoyl)glucosamine + 2,3-Bis(3-hydroxytetradecanoyl)-beta-D-glucosaminyl 1-phosphate → H+ + Lipid A Disaccharide + UDP  (cytoplasm)
   Genes: lpxB [b0182]

44. Tetraacyldisaccharide 4'kinase, EC 2.7.1.130
   ATP + Lipid A Disaccharide → H+ + ADP + 2,3,2'3'-Tetrakis(beta-hydroxymyristoyl)-D-glucosaminyl-1,6-beta-D-glucosamine 1,4'-bisphosphate  (cytoplasm)
   Genes: lpxK [b0915]

45. Endotoxin Synthesis (myristoyl transferase), EC 2.3.1.243
   KDO(2)-lipid IV(A) with laurate + Myristoyl-ACP (n-C14:0ACP) → KDO(2)-lipid (A) + Acyl carrier protein  (cytoplasm)
   Genes: lpxM [b1855]

46. Lipid A transport via ABC system (periplasm)
   KDO(2)-lipid (A) [cytoplasm] + ATP [cytoplasm] + H2O [cytoplasm] → H+ [cytoplasm] + ADP [cytoplasm] + Phosphate [cytoplasm] + KDO(2)-lipid (A) [periplasm]
   Genes: msbA [b0914]

47. Phosphoethanolamine transferase (c-C16:1)
   KDO(2)-lipid (A) + Phosphatidylethanolamine (dihexadec-9enoyl, n-C16:1) → 1,2-Diacyl-sn-glycerol (dihexadec-9-enoyl, n-C16:1) + Phosphoethanolamine KDO(2)-lipid (A)  (periplasm)
   Genes: eptB [b3546]

48. Phosphoethanolamine lipid A transport via ABC system (periplasm to extracellular)
   ATP [cytoplasm] + Phosphoethanolamine KDO(2)-lipid (A) [periplasm] + H2O [cytoplasm] → H+ [cytoplasm] + ADP [cytoplasm] + Phosphate [cytoplasm] + Phosphoethanolamine KDO(2)-lipid (A) [extracellular]
   Genes: lptG [b4262] and lptF [b4261] and lptC [b3199] and lptB [b3201] and lptA [b3200] and lptD [b0054] and lptE [b0641]

49. Lipid A transport via ABC system (periplasm to extracellular)
   KDO(2)-lipid (A) [periplasm] + ATP [cytoplasm] + H2O [cytoplasm] → H+ [cytoplasm] + ADP [cytoplasm] + Phosphate [cytoplasm] + KDO(2)-lipid (A) [extracellular]
   Genes: lptG [b4262] and lptF [b4261] and lptC [b3199] and lptB [b3201] and lptA [b3200] and lptD [b0054] and lptE [b0641]

50. Lipid A:hexadecanoate transferase (n-C16:0) (extracellular membrane)
   H+ + KDO(2)-lipid (A) + Hexadecanoate (n-C16:0) → Hepta-acylated KDO(2)-lipid (A) + H2O  (extracellular)
   Genes: pagP [b0622]

51. Phosphoethanolamine transferase (c-C16:1)
   KDO(2)-lipid (A) + Phosphatidylethanolamine (dioctadec-11-enoyl, n-C18:1) → 1,2-Diacyl-sn-glycerol (dioctadec-11-enoyl, n-C18:1) + Phosphoethanolamine KDO(2)-lipid (A)  (periplasm)
   Genes: eptB [b3546]

52. Endotoxin Synthesis (palmitoleoyl ACP)
   Cis-hexadec-9-enoyl-[acyl-carrier protein] (n-C16:1) + KDO(2)-lipid IV(A) → KDO(2)-lipid IV(A) with palmitoleoyl + Acyl carrier protein  (cytoplasm)
   Genes: lpxP [b2378]

53. Endotoxin Synthesis (myristoyl transferase)
   KDO(2)-lipid IV(A) with palmitoleoyl + Myristoyl-ACP (n-C14:0ACP) → Cold adapted KDO(2)-lipid (A) + Acyl carrier protein  (cytoplasm)
   Genes: lpxM [b1855]

54. Lipid (cold) A transport via ABC system (periplasm)
   ATP [cytoplasm] + H2O [cytoplasm] + Cold adapted KDO(2)-lipid (A) [cytoplasm] → H+ [cytoplasm] + ADP [cytoplasm] + Cold adapted KDO(2)-lipid (A) [periplasm] + Phosphate [cytoplasm]
   Genes: msbA [b0914]

55. Cold lipid A transport via ABC system (periplasm to extracellular)
   Cold adapted KDO(2)-lipid (A) [periplasm] + ATP [cytoplasm] + H2O [cytoplasm] → H+ [cytoplasm] + ADP [cytoplasm] + Phosphate [cytoplasm] + Cold adapted KDO(2)-lipid (A) [extracellular]
   Genes: lptG [b4262] and lptF [b4261] and lptC [b3199] and lptB [b3201] and lptA [b3200] and lptD [b0054] and lptE [b0641]

56. Enterobacterial common antigen transferase (flippase, cytoplasm to periplasm)
   Undecaprenyl-diphospho N-acetylglucosamine-N-acetylmannosaminuronate-N-acetamido-4,6-dideoxy-D-galactose [cytoplasm] → Undecaprenyl-diphospho N-acetylglucosamine-N-acetylmannosaminuronate-N-acetamido-4,6-dideoxy-D-galactose [periplasm]
   Genes: wzxE [b3792]

57. Enterobacterial common antigen polymerase (periplasm)
   2 Undecaprenyl-diphospho N-acetylglucosamine-N-acetylmannosaminuronate-N-acetamido-4,6-dideoxy-D-galactose → Undecaprenyl diphosphate + H+ + (enterobacterial common antigen)x2 undecaprenyl-diphosphate  (periplasm)
   Genes: wzzE [b3785] and wzyE [b3793]

58. Enterobacterial common antigen polymerase (periplasm)
   Undecaprenyl-diphospho N-acetylglucosamine-N-acetylmannosaminuronate-N-acetamido-4,6-dideoxy-D-galactose + (enterobacterial common antigen)x2 undecaprenyl-diphosphate → Undecaprenyl diphosphate + H+ + (enterobacterial common antigen)x3 undecaprenyl-diphosphate  (periplasm)
   Genes: wzzE [b3785] and wzyE [b3793]

59. Enterobacterial common antigen polymerase (periplasm)
   (enterobacterial common antigen)x3 undecaprenyl-diphosphate + Undecaprenyl-diphospho N-acetylglucosamine-N-acetylmannosaminuronate-N-acetamido-4,6-dideoxy-D-galactose → (enterobacterial common antigen)x4 undecaprenyl-diphosphate + Undecaprenyl diphosphate + H+  (periplasm)
   Genes: wzzE [b3785] and wzyE [b3793]

60. Rhamanosyl-N-acetylglucosamyl-undecaprenyl diphosphate O-acetyltransferase (LPS O16 antigen biosynthesis)
   Acetyl-CoA + Rhamanosyl-N-acetylglucosamyl-undecaprenyl diphosphate → Coenzyme A + O-acetyl-rhamanosyl-N-acetylglucosamyl-undecaprenyl diphosphate  (cytoplasm)
   Genes: wbbJ [b2033]

61. Glucosyltransferase I (LPS O16 antigen biosynthesis)
   UDPglucose + O-acetyl-rhamanosyl-N-acetylglucosamyl-undecaprenyl diphosphate → H+ + Glucosyl-O-acetyl-rhamanosyl-N-acetylglucosamyl-undecaprenyl diphosphate + UDP  (cytoplasm)
   Genes: wbbK [b2032]

62. Galactofuranosyltransferase (LPS O16 antigen biosynthesis)
   UDP-D-galacto-1,4-furanose + Glucosyl-O-acetyl-rhamanosyl-N-acetylglucosamyl-undecaprenyl diphosphate → H+ + UDP + Galactofuranosyl-glucosyl-O-acetyl-rhamanosyl-N-acetylglucosamyl-undecaprenyl diphosphate  (cytoplasm)
   Genes: wbbI [b2034]

63. Glucosyltransferase II (LPS O16 antigen biosynthesis)
   UDPglucose + Galactofuranosyl-glucosyl-O-acetyl-rhamanosyl-N-acetylglucosamyl-undecaprenyl diphosphate → H+ + O16 antigen undecaprenyl diphosphate + UDP  (cytoplasm)

64. O16 antigen (flippase, cytoplasm to periplasm)
   O16 antigen undecaprenyl diphosphate [cytoplasm] → O16 antigen undecaprenyl diphosphate [periplasm]
   Genes: rfbX [b2037]

65. O16 antigen polymerase (periplasm)
   O16 antigen undecaprenyl diphosphate + (O16 antigen)x2 undecaprenyl diphosphate → Undecaprenyl diphosphate + H+ + (O16 antigen)x3 undecaprenyl diphosphate  (periplasm)
   Genes: wzzB [b2027] and wbbH [b2035]

66. O16 antigen polymerase (periplasm)
   O16 antigen undecaprenyl diphosphate + (O16 antigen)x3 undecaprenyl diphosphate → Undecaprenyl diphosphate + H+ + (O16 antigen)x4 undecaprenyl diphosphate  (periplasm)
   Genes: wzzB [b2027] and wbbH [b2035]

67. O16 antigen polymerase (periplasm)
   2 O16 antigen undecaprenyl diphosphate → Undecaprenyl diphosphate + H+ + (O16 antigen)x2 undecaprenyl diphosphate  (periplasm)
   Genes: wzzB [b2027] and wbbH [b2035]

68. UDP-glucuronate C-4'' decarboxylase, EC 1.1.1.305
   Nicotinamide adenine dinucleotide + UDP-D-glucuronate → UDP-4-keto-pyranose + Nicotinamide adenine dinucleotide - reduced + CO2  (cytoplasm)
   Genes: arnA [b2255]

69. UDP-4''-ketopentose:UDP-4-amino-4-deoxy-L-arabinose aminotransferase, EC 2.6.1.87
   L-Glutamate + UDP-4-keto-pyranose ⇌ 2-Oxoglutarate + Uridine 5''-diphospho-{beta}-4-deoxy-4-amino-L-arabinose  (cytoplasm)
   Genes: arnB [b2253]

70. UDP-L-Ara4N formyltransferase, EC 2.1.2.13
   10-Formyltetrahydrofolate + Uridine 5''-diphospho-{beta}-4-deoxy-4-amino-L-arabinose → H+ + 5,6,7,8-Tetrahydrofolate + Uridine 5''-diphospho-{beta}-4-deoxy-4-formamido-L-arabinose  (cytoplasm)
   Genes: arnA [b2255]

71. KDO(2)-lipid IV A transport via ABC system (periplasm to extracellular)
   ATP [cytoplasm] + KDO(2)-lipid IV(A) [periplasm] + H2O [cytoplasm] → H+ [cytoplasm] + ADP [cytoplasm] + Phosphate [cytoplasm] + KDO(2)-lipid IV(A) [extracellular]
   Genes: lptG [b4262] and lptF [b4261] and lptC [b3199] and lptB [b3201] and lptA [b3200] and lptD [b0054] and lptE [b0641]

72. 3-hydroxybenzoyl-CoA thioesterase
   3-hydroxybenzoyl-CoA + H2O → 3-Hydroxybenzoate + Coenzyme A  (cytoplasm)
   Genes: entH [b0597]

Subsystem: Lipopolysaccharide Biosynthesis / Recycling